CHONDROITIN SYNTHESIS in an organism or community that the file does not name
Subsystem of Reduced_model_CF_ZeLa_P8_Bio147 (LewisLabUCSD/iCHO3K), a genome-scale metabolic model of an organism or community that the file does not name. It holds 44 reactions and 40 genes.

reaction | equation | compartment | EC | gene rule | PMID
UDP-D-galactose:D-xylose galactosyltransferase, Golgi apparatus | udpgalactose + xyl-l-ser (protein) → H+ + udp c9h11n2o12p2 + gal-xyl-l-ser (protein) | Golgi apparatus | - | B4galt7 | -
UDP-D-galactose:galactosylxylose galactosyltransferase, Golgi apparatus | udpgalactose + gal-xyl-l-ser (protein) → H+ + udp c9h11n2o12p2 + (gal)2-xyl-l-ser (protein) | Golgi apparatus | 2.4.1.134 | B3galt6 | -
UDP-D-glucuronate:galactosylgalactosylxylose glucuronosyltransferase, Golgi apparatus | udp-d-glucuronate + (gal)2-xyl-l-ser (protein) → H+ + udp c9h11n2o12p2 + chondroitin sulfate/heparan sulfate linkage region (glca-(gal)2-xyl-l-ser (protein)) | Golgi apparatus | - | B3gat1 or B3gat3 or B3gat2 | -
UDPGal-chondroitin acetylgalactosaminyltransferase I, Golgi | udp-n-acetyl-d-galactosamine + chondroitin sulfate/heparan sulfate linkage region (glca-(gal)2-xyl-l-ser (protein)) → H+ + udp c9h11n2o12p2 + chondroitin sulfate precursor (galnac-glca-(gal)2-xyl-l-ser (protein)) | Golgi apparatus | - | Csgalnact1 or Csgalnact2 | -
chondroitin 4-sulfotransferase, Golgi apparatus | 2 3'-phosphoadenosine 5'-phosphosulfate; (2r,3s,4r,5r)-5-(6-amino-9h-purin-9-yl)-4-hydroxy-2-({[(sulfonatooxy)phosphinato]oxy}methyl)oxolan-3-yl phosphate + chondroitin sulfate precursor (galnac-glca-(gal)2-xyl-l-ser (protein)) → 2 H+ + 2 adenosine 3',5'-bismonophosphate + chondroitin sulfate a (galnac4s-glca), b (idoa2s-galnac4s), and e (galnac4,6dis-glca), precursor 1 | Golgi apparatus | - | Chst12 or Chst14 or Chst13 or Chst11 | -
chondroitin glucuronyltransferase II, Golgi apparatus | udp-d-glucuronate + chondroitin sulfate a (galnac4s-glca), b (idoa2s-galnac4s), and e (galnac4,6dis-glca), precursor 1 → H+ + udp c9h11n2o12p2 + chondroitin sulfate a (galnac4s-glca) and b (idoa2s-galnac4s), precursor 2 | Golgi apparatus | - | (Chsy1 and Chpf) or (Chsy3 and Chpf) or (Chsy1 and Chpf2) or (Chsy3 and Chpf2) | -
uridine diphosphoacetylgalactosamine-chondroitin acetylgalactosaminyltransferase II, Golgi | udp-n-acetyl-d-glucosamine + chondroitin sulfate a (galnac4s-glca) and b (idoa2s-galnac4s), precursor 2 → H+ + udp c9h11n2o12p2 + chondroitin sulfate a (galnac4s-glca) and b (idoa2s-galnac4s), precursor 3 | Golgi apparatus | - | (Chsy1 and Chpf) or (Chsy3 and Chpf) or Csgalnact2 or Csgalnact1 | -
chondroitin-glucuronate 5-epimerase | chondroitin sulfate a (galnac4s-glca) and b (idoa2s-galnac4s), precursor 3 → chondroitin sulfate b (idoa2s-galnac4s), precursor 4 | Golgi apparatus | - | Dse | -
chondroitin 4-sulfotransferase, Golgi apparatus | 3'-phosphoadenosine 5'-phosphosulfate; (2r,3s,4r,5r)-5-(6-amino-9h-purin-9-yl)-4-hydroxy-2-({[(sulfonatooxy)phosphinato]oxy}methyl)oxolan-3-yl phosphate + chondroitin sulfate b (idoa2s-galnac4s), precursor 4 → H+ + adenosine 3',5'-bismonophosphate + chondroitin sulfate b (idoa2s-galnac4s), precursor 5 | Golgi apparatus | - | Chst12 or Chst14 or Chst13 or Chst11 | -
uronyl 2-sulfotransferase, Golgi | 3'-phosphoadenosine 5'-phosphosulfate; (2r,3s,4r,5r)-5-(6-amino-9h-purin-9-yl)-4-hydroxy-2-({[(sulfonatooxy)phosphinato]oxy}methyl)oxolan-3-yl phosphate + chondroitin sulfate b (idoa2s-galnac4s), precursor 5 → H+ + adenosine 3',5'-bismonophosphate + chondroitin sulfate b / dermatan sulfate (idoa2s-galnac4s) proteoglycan | Golgi apparatus | - | Ust | -
chondroitin 4-sulfotransferase, Golgi apparatus | 3'-phosphoadenosine 5'-phosphosulfate; (2r,3s,4r,5r)-5-(6-amino-9h-purin-9-yl)-4-hydroxy-2-({[(sulfonatooxy)phosphinato]oxy}methyl)oxolan-3-yl phosphate + chondroitin sulfate a (galnac4s-glca) and b (idoa2s-galnac4s), precursor 3 → H+ + adenosine 3',5'-bismonophosphate + chondroitin sulfate a (galnac4s-glca) proteoglycan | Golgi apparatus | - | Chst12 or Chst14 or Chst13 or Chst11 | -
chondroitin 6-sulfotransferase, Golgi apparatus | 2 3'-phosphoadenosine 5'-phosphosulfate; (2r,3s,4r,5r)-5-(6-amino-9h-purin-9-yl)-4-hydroxy-2-({[(sulfonatooxy)phosphinato]oxy}methyl)oxolan-3-yl phosphate + chondroitin sulfate precursor (galnac-glca-(gal)2-xyl-l-ser (protein)) → 2 H+ + 2 adenosine 3',5'-bismonophosphate + chondroitin sulfate c (galnac6s-glca) and d (glcnac6s-glca2s), precursor 1 | Golgi apparatus | - | Hs6st3 or Hs6st1 or Hs6st2 | -
chondroitin glucuronyltransferase II, Golgi apparatus | udp-d-glucuronate + chondroitin sulfate c (galnac6s-glca) and d (glcnac6s-glca2s), precursor 1 → H+ + udp c9h11n2o12p2 + chondroitin sulfate c (galnac6s-glca), precursor 2 | Golgi apparatus | - | (Chsy1 and Chpf) or (Chsy3 and Chpf) or (Chsy1 and Chpf2) or (Chsy3 and Chpf2) | -
uridine diphosphoacetylgalactosamine-chondroitin acetylgalactosaminyltransferase II, Golgi | udp-n-acetyl-d-glucosamine + chondroitin sulfate c (galnac6s-glca), precursor 2 → H+ + udp c9h11n2o12p2 + chondroitin sulfate c (galnac6s-glca), precursor 3 | Golgi apparatus | - | (Chsy1 and Chpf) or (Chsy3 and Chpf) or Csgalnact2 or Csgalnact1 | -
chondroitin 6-sulfotransferase, Golgi apparatus | 3'-phosphoadenosine 5'-phosphosulfate; (2r,3s,4r,5r)-5-(6-amino-9h-purin-9-yl)-4-hydroxy-2-({[(sulfonatooxy)phosphinato]oxy}methyl)oxolan-3-yl phosphate + chondroitin sulfate c (galnac6s-glca), precursor 3 → H+ + adenosine 3',5'-bismonophosphate + chondroitin sulfate c (galnac6s-glca) proteoglycan | Golgi apparatus | - | Hs6st3 or Hs6st1 or Hs6st2 | -
chondroitin 2-sulfotransferase, Golgi | 3'-phosphoadenosine 5'-phosphosulfate; (2r,3s,4r,5r)-5-(6-amino-9h-purin-9-yl)-4-hydroxy-2-({[(sulfonatooxy)phosphinato]oxy}methyl)oxolan-3-yl phosphate + chondroitin sulfate c (galnac6s-glca) and d (glcnac6s-glca2s), precursor 1 → H+ + adenosine 3',5'-bismonophosphate + chondroitin sulfate d (glcnac6s-glca2s) precursor 2 | Golgi apparatus | - | Ust | -
chondroitin glucuronyltransferase II, Golgi apparatus | udp-d-glucuronate + chondroitin sulfate d (glcnac6s-glca2s) precursor 2 → H+ + udp c9h11n2o12p2 + chondroitin sulfate d (glcnac6s-glca2s), precursor 3 | Golgi apparatus | - | (Chsy1 and Chpf) or (Chsy3 and Chpf) or (Chsy1 and Chpf2) or (Chsy3 and Chpf2) | -
uridine diphosphoacetylgalactosamine-chondroitin acetylgalactosaminyltransferase II, Golgi | udp-n-acetyl-d-glucosamine + chondroitin sulfate d (glcnac6s-glca2s), precursor 3 → H+ + udp c9h11n2o12p2 + chondroitin sulfate d (glcnac6s-glca2s), precursor 4 | Golgi apparatus | - | (Chsy1 and Chpf) or (Chsy3 and Chpf) or Csgalnact2 or Csgalnact1 | -
chondroitin 6-sulfotransferase, Golgi apparatus | 3'-phosphoadenosine 5'-phosphosulfate; (2r,3s,4r,5r)-5-(6-amino-9h-purin-9-yl)-4-hydroxy-2-({[(sulfonatooxy)phosphinato]oxy}methyl)oxolan-3-yl phosphate + chondroitin sulfate d (glcnac6s-glca2s), precursor 4 → H+ + adenosine 3',5'-bismonophosphate + chondroitin sulfate d (glcnac6s-glca2s), precursor 5 | Golgi apparatus | - | Hs6st3 or Hs6st1 or Hs6st2 | -
chondroitin 2-sulfotransferase, Golgi | 3'-phosphoadenosine 5'-phosphosulfate; (2r,3s,4r,5r)-5-(6-amino-9h-purin-9-yl)-4-hydroxy-2-({[(sulfonatooxy)phosphinato]oxy}methyl)oxolan-3-yl phosphate + chondroitin sulfate d (glcnac6s-glca2s), precursor 5 → H+ + adenosine 3',5'-bismonophosphate + chondroitin sulfate d (glcnac6s-glca2s) proteoglycan | Golgi apparatus | - | Ust | -
chondroitin 4-sulfotransferase, Golgi apparatus | 2 3'-phosphoadenosine 5'-phosphosulfate; (2r,3s,4r,5r)-5-(6-amino-9h-purin-9-yl)-4-hydroxy-2-({[(sulfonatooxy)phosphinato]oxy}methyl)oxolan-3-yl phosphate + chondroitin sulfate c (galnac6s-glca) and d (glcnac6s-glca2s), precursor 1 → 2 H+ + 2 adenosine 3',5'-bismonophosphate + chondroitin sulfate e (galnac4,6dis-glca), precursor 2 | Golgi apparatus | - | - | -
chondroitin glucuronyltransferase II, Golgi apparatus | udp-d-glucuronate + chondroitin sulfate e (galnac4,6dis-glca), precursor 2 → H+ + udp c9h11n2o12p2 + chondroitin sulfate e (galnac4,6dis-glca), precursor 3 | Golgi apparatus | - | (Chsy1 and Chpf) or (Chsy3 and Chpf) or (Chsy1 and Chpf2) or (Chsy3 and Chpf2) | -
uridine diphosphoacetylgalactosamine-chondroitin acetylgalactosaminyltransferase II, Golgi | udp-n-acetyl-d-glucosamine + chondroitin sulfate e (galnac4,6dis-glca), precursor 3 → H+ + udp c9h11n2o12p2 + chondroitin sulfate e (galnac4,6dis-glca), precursor 4 | Golgi apparatus | - | (Chsy1 and Chpf) or (Chsy3 and Chpf) or Csgalnact2 or Csgalnact1 | -
chondroitin 4-sulfotransferase, Golgi apparatus | 3'-phosphoadenosine 5'-phosphosulfate; (2r,3s,4r,5r)-5-(6-amino-9h-purin-9-yl)-4-hydroxy-2-({[(sulfonatooxy)phosphinato]oxy}methyl)oxolan-3-yl phosphate + chondroitin sulfate e (galnac4,6dis-glca), precursor 4 → H+ + adenosine 3',5'-bismonophosphate + chondroitin sulfate e (galnac4,6dis-glca), precursor 5a | Golgi apparatus | - | Chst12 or Chst14 or Chst13 or Chst11 | -
chondroitin 6-sulfotransferase, Golgi apparatus | 3'-phosphoadenosine 5'-phosphosulfate; (2r,3s,4r,5r)-5-(6-amino-9h-purin-9-yl)-4-hydroxy-2-({[(sulfonatooxy)phosphinato]oxy}methyl)oxolan-3-yl phosphate + chondroitin sulfate e (galnac4,6dis-glca), precursor 5a → H+ + adenosine 3',5'-bismonophosphate + chondroitin sulfate e (galnac4,6dis-glca) proteoglycan | Golgi apparatus | - | Chst7 | -
chondroitin 6-sulfotransferase, Golgi apparatus | 3'-phosphoadenosine 5'-phosphosulfate; (2r,3s,4r,5r)-5-(6-amino-9h-purin-9-yl)-4-hydroxy-2-({[(sulfonatooxy)phosphinato]oxy}methyl)oxolan-3-yl phosphate + chondroitin sulfate e (galnac4,6dis-glca), precursor 4 → H+ + adenosine 3',5'-bismonophosphate + chondroitin sulfate e (galnac4,6dis-glca), precursor 5b | Golgi apparatus | - | Hs6st3 or Hs6st1 or Hs6st2 | -
chondroitin 4-sulfotransferase, Golgi apparatus | 3'-phosphoadenosine 5'-phosphosulfate; (2r,3s,4r,5r)-5-(6-amino-9h-purin-9-yl)-4-hydroxy-2-({[(sulfonatooxy)phosphinato]oxy}methyl)oxolan-3-yl phosphate + chondroitin sulfate e (galnac4,6dis-glca), precursor 5b → H+ + adenosine 3',5'-bismonophosphate + chondroitin sulfate e (galnac4,6dis-glca) proteoglycan | Golgi apparatus | - | - | -
alpha-N-acetylglucosaminyltransferase I, Golgi apparatus | udp-n-acetyl-d-glucosamine + chondroitin sulfate/heparan sulfate linkage region (glca-(gal)2-xyl-l-ser (protein)) → H+ + udp c9h11n2o12p2 + heparan sulfate, precursor 1 | Golgi apparatus | - | Extl3 or Extl2 | -
heparan glucuronyltransferase II | udp-d-glucuronate + heparan sulfate, precursor 1 → H+ + udp c9h11n2o12p2 + heparan sulfate, precursor 2 | Golgi apparatus | - | Ext1 and Ext2 | -
Alpha-N-acetylglucosaminyltransferase II | udp-n-acetyl-d-glucosamine + heparan sulfate, precursor 2 → H+ + udp c9h11n2o12p2 + heparan sulfate, precursor 3 | Golgi apparatus | - | (Extl3 or Extl1 or Ext1) and Ext2 | -
heparan glucuronyltransferase II | udp-d-glucuronate + heparan sulfate, precursor 3 → H+ + udp c9h11n2o12p2 + heparan sulfate, precursor 4 | Golgi apparatus | - | Ext1 and Ext2 | -
alpha-N-acetylglucosaminyltransferase II | udp-n-acetyl-d-glucosamine + heparan sulfate, precursor 4 → H+ + udp c9h11n2o12p2 + heparan sulfate, precursor 5 | Golgi apparatus | - | (Extl3 or Extl1 or Ext1) and Ext2 | -
heparan glucuronyltransferase II | udp-d-glucuronate + heparan sulfate, precursor 5 → H+ + udp c9h11n2o12p2 + heparan sulfate, precursor 6 | Golgi apparatus | - | Ext1 and Ext2 | -
alpha-N-acetylglucosaminyltransferase II | udp-n-acetyl-d-glucosamine + heparan sulfate, precursor 6 → H+ + udp c9h11n2o12p2 + heparan sulfate, precursor 7 | Golgi apparatus | - | (Extl3 or Extl1 or Ext1) and Ext2 | -
heparan glucuronyltransferase II | udp-d-glucuronate + heparan sulfate, precursor 7 → H+ + udp c9h11n2o12p2 + heparan sulfate, precursor 8 | Golgi apparatus | - | Ext1 and Ext2 | -
alpha-N-acetylglucosaminyltransferase II | udp-n-acetyl-d-glucosamine + heparan sulfate, precursor 8 → H+ + udp c9h11n2o12p2 + heparan sulfate, precursor 9 | Golgi apparatus | - | (Extl3 or Extl1 or Ext1) and Ext2 | -
GlcNAc N-deacetylase / N-sulfotransferase | 4 h2o + 4 3'-phosphoadenosine 5'-phosphosulfate; (2r,3s,4r,5r)-5-(6-amino-9h-purin-9-yl)-4-hydroxy-2-({[(sulfonatooxy)phosphinato]oxy}methyl)oxolan-3-yl phosphate + heparan sulfate, precursor 9 → 4 H+ + 4 adenosine 3',5'-bismonophosphate + 4 acetate + heparan sulfate, precursor 10 | Golgi apparatus | - | LOC100758983 or LOC100762108 or Ndst1 or Ndst2 | -
heparosan-N-sulfate-glucuronate 5-epimerase | heparan sulfate, precursor 10 → heparan sulfate, precursor 11 | Golgi apparatus | - | Glce | -
uronyl 2-sulfotransferase, Golgi | 2 3'-phosphoadenosine 5'-phosphosulfate; (2r,3s,4r,5r)-5-(6-amino-9h-purin-9-yl)-4-hydroxy-2-({[(sulfonatooxy)phosphinato]oxy}methyl)oxolan-3-yl phosphate + heparan sulfate, precursor 11 → 2 H+ + 2 adenosine 3',5'-bismonophosphate + heparan sulfate, precursor 12 | Golgi apparatus | - | LOC100760748 | -
heparan sulfate 6-sulfotransferase, Golgi apparatus | 3 3'-phosphoadenosine 5'-phosphosulfate; (2r,3s,4r,5r)-5-(6-amino-9h-purin-9-yl)-4-hydroxy-2-({[(sulfonatooxy)phosphinato]oxy}methyl)oxolan-3-yl phosphate + heparan sulfate, precursor 12 → 3 H+ + 3 adenosine 3',5'-bismonophosphate + heparan sulfate, precursor 13 | Golgi apparatus | - | Hs6st3 or Hs6st1 or Hs6st2 | -
heparin-glucosamine 3-O-sulfotransferase | 3'-phosphoadenosine 5'-phosphosulfate; (2r,3s,4r,5r)-5-(6-amino-9h-purin-9-yl)-4-hydroxy-2-({[(sulfonatooxy)phosphinato]oxy}methyl)oxolan-3-yl phosphate + heparan sulfate, precursor 13 → H+ + adenosine 3',5'-bismonophosphate + heparan sulfate, precursor 14 | Golgi apparatus | - | Hs3st1 or Hs3st2 or LOC100770573 or Hs3st5 or Hs3st6 | -
heparin-glucosamine 3-O-sulfotransferase | 3'-phosphoadenosine 5'-phosphosulfate; (2r,3s,4r,5r)-5-(6-amino-9h-purin-9-yl)-4-hydroxy-2-({[(sulfonatooxy)phosphinato]oxy}methyl)oxolan-3-yl phosphate + heparan sulfate, precursor 14 → H+ + adenosine 3',5'-bismonophosphate + heparan sulfate, precursor 15 | Golgi apparatus | - | Hs3st1 or Hs3st2 or LOC100770573 or Hs3st5 or Hs3st6 | -
heparin-glucosamine 3-O-sulfotransferase | 3'-phosphoadenosine 5'-phosphosulfate; (2r,3s,4r,5r)-5-(6-amino-9h-purin-9-yl)-4-hydroxy-2-({[(sulfonatooxy)phosphinato]oxy}methyl)oxolan-3-yl phosphate + heparan sulfate, precursor 15 → H+ + adenosine 3',5'-bismonophosphate + heparan sulfate proteoglycan | Golgi apparatus | - | Hs3st1 or Hs3st2 or LOC100770573 or Hs3st5 or Hs3st6 | -
UDP-xylose:protein xylosyltransferase, endoplasmic reticulum | udp-d-xylose + protein-linked serine residue (glycosaminoglycan attachment site) → H+ + udp c9h11n2o12p2 + xyl-l-ser (protein) | endoplasmic reticulum | - | Xylt1 or Xylt2 or LOC107980432 | -